One subsystem of AGORA2 Enterococcus faecalis 1448E03, a genome-scale metabolic model of Enterococcus faecalis 1448E03, version 2.01: 11 reactions and 10 genes.

reaction | equation | compartment | EC | gene rule | PMID
D-Fructose 1-Phosphate D-Glyceraldehyde-3-Phosphate-Lyase | D-Fructose 1-phosphate ⇌ Dihydroxyacetone phosphate + D-Glyceraldehyde | cytosol | 4.1.2.13 | Q9G_RS09180 | -
Rhamnulose-1-phosphate aldolase | L-Rhamnulose 1-phosphate ⇌ Dihydroxyacetone phosphate + (S)-lactaldehyde | cytosol | 4.1.2.19 | Q9G_RS05460 | -
Hexokinase (D-Mannose:ATP) | ATP + D-Mannose → ADP + H+ + D-Mannose 6-phosphate | cytosol | 2.7.1.1, 2.7.1.7 | - | -
Mannose-6-Phosphate Isomerase | D-Mannose 6-phosphate ⇌ D-Fructose 6-phosphate | cytosol | 5.3.1.8 | Q9G_RS14490 | -
mannitol-1-phosphate 5-dehydrogenase | D-Mannitol 1-phosphate + NAD+ ⇌ D-Fructose 6-phosphate + H+ + NADH | cytosol | 1.1.1.17 | Q9G_RS05355 | -
sorbitol-6-phosphate dehydrogenase | NAD+ + D-Sorbitol 6-phosphate ⇌ D-Fructose 6-phosphate + H+ + NADH | cytosol | 1.1.1.140 | Q9G_RS03470 | -
Phosphomannomutase | D-Mannose 1-phosphate ⇌ D-Mannose 6-phosphate | cytosol | 5.4.2.8 | Q9G_RS13885 | -
L-rhamnose isomerase | L-Rhamnose ⇌ L-Rhamnulose | cytosol | 5.3.1.14 | Q9G_RS05455 | -
rhamnulokinase | ATP + L-Rhamnulose → ADP + H+ + L-Rhamnulose 1-phosphate | cytosol | 2.7.1.5 | Q9G_RS05450 | -
xylose isomerase | D-glucose ⇌ D-Fructose | cytosol | 5.3.1.5 | Q9G_RS06085 | -
Hexokinase (D-Fructose:ATP) | ATP + D-Fructose → ADP + D-Fructose 6-phosphate + H+ | cytosol | 2.7.1.1, 2.7.1.4 | Q9G_RS09235 | -

Subsystem: Fructose and mannose metabolism